A KEGG organism pathway
Organism: Xanthomonas sp. ISO98C4 (Prokaryotes > Bacteria > other Gammaproteobacteria > Xanthomonas)
Projected from a reference pathway through KEGG orthologs, so not all of it need apply to this organism.
Only part of this genome's gene assignments is listed here.

Genes:
- dnaK (AC801_07710): molecular chaperone DnaK [K04043]
- groEL (AC801_02610): chaperonin GroEL [K04077; EC 5.6.1.7]
- AC801_02375: tRNA-Met [K14230]

The pathway described above: Integrated stress response (ISR) signaling pathway - Xanthomonas sp. ISO98C4
KEGG pathway xan04156
Class: Cellular Processes > Cell growth and death
